Reactions with no subsystem in an organism that the file does not name (part 19 of 19)
Subsystem of ecModel_batch_improved (Yeast-Species-GEMs, ec_yHMPu5000034710_Kluyveromyces_dobzhanskii_GEM), a genome-scale metabolic model of an organism that the file does not name. It holds 3459 reactions and 605 genes.

3315. 3-Sulfino-L-alanine 4-carboxy-lyase, EC 3.13.1.-
   H2O + 3-sulfino-L-alanine → L-alanine + sulphite  (cytoplasm)
   Note: NOTES: added after the Biolog update (PR #149); rhea:28278;3-sulfino-L-alanine_S Source

3316. 3-Sulfino-L-alanine transport via proton antiport
   H+ [extracellular] + 3-sulfino-L-alanine [extracellular] → H+ [cytoplasm] + 3-sulfino-L-alanine [cytoplasm]
   Note: NOTES: added after the Biolog update (PR #149); seed:rxn12567;3-sulfino-L-alanine_S Source

3317. 3-Sulfino-L-alanine transport via proton antiport (reversible)
   H+ [cytoplasm] + 3-sulfino-L-alanine [cytoplasm] → H+ [extracellular] + 3-sulfino-L-alanine [extracellular]
   Note: NOTES: added after the Biolog update (PR #149); seed:rxn12567;3-sulfino-L-alanine_S Source

3318. adenosine 3'-phosphate phosphohydrolase, EC 3.1.3.6
   H2O + 3'-AMP → adenosine + phosphate  (cytoplasm)
   Note: NOTES: added after the Biolog update (PR #149); rhea:27898;3'-AMP_P Source

3319. 3AMP transport via diffusion (extracellular to periplasm)
   3'-AMP [extracellular] → 3'-AMP [cytoplasm]
   Note: NOTES: added after the Biolog update (PR #149); seed:rxn07973;3'-AMP_P Source

3320. 3AMP transport via diffusion (extracellular to periplasm) (reversible)
   3'-AMP [cytoplasm] → 3'-AMP [extracellular]
   Note: NOTES: added after the Biolog update (PR #149); seed:rxn07973;3'-AMP_P Source

3321. alpha-glucosidase, EC 3.2.1.20
   H2O + 6-O-alpha-D-glucopyranosyl-D-fructofuranose → D-fructose + D-glucose  (cytoplasm)
   Note: NOTES: added after the Biolog update (PR #149); sabiork:11700;6-O-alpha-D-glucopyranosyl-D-fructofuranose_C Source

3322. Palatinose transport in via proton symport
   H+ [extracellular] + 6-O-alpha-D-glucopyranosyl-D-fructofuranose [extracellular] → H+ [cytoplasm] + 6-O-alpha-D-glucopyranosyl-D-fructofuranose [cytoplasm]
   Note: NOTES: added after the Biolog update (PR #149); seed:rxn05629;6-O-alpha-D-glucopyranosyl-D-fructofuranose_C Source

3323. Palatinose transport in via proton symport (reversible)
   H+ [cytoplasm] + 6-O-alpha-D-glucopyranosyl-D-fructofuranose [cytoplasm] → H+ [extracellular] + 6-O-alpha-D-glucopyranosyl-D-fructofuranose [extracellular]
   Note: NOTES: added after the Biolog update (PR #149); seed:rxn05629;6-O-alpha-D-glucopyranosyl-D-fructofuranose_C Source

3324. 5-Dehydro-D-gluconate transport via proton symport
   H+ [extracellular] + 5-dehydro-D-gluconate [extracellular] → H+ [cytoplasm] + 5-dehydro-D-gluconate [cytoplasm]
   Note: NOTES: added after the Biolog update (PR #149); rhea:28819;5-dehydro-D-gluconate_C Source

3325. 5-Dehydro-D-gluconate transport via proton symport (reversible)
   H+ [cytoplasm] + 5-dehydro-D-gluconate [cytoplasm] → H+ [extracellular] + 5-dehydro-D-gluconate [extracellular]
   Note: NOTES: added after the Biolog update (PR #149); rhea:28819;5-dehydro-D-gluconate_C Source

3326. dipeptidase, EC 3.4.13.18
   H2O + Ala-Asp → L-aspartate + L-alanine  (vacuole)
   Note: NOTES: added after the Biolog update (PR #149); rhea:37267;Ala-Asp_N Source

3327. ala-L-asp-L transport via proton symport
   H+ [extracellular] + Ala-Asp [extracellular] → H+ [cytoplasm] + Ala-Asp [cytoplasm]
   Genes: A0A0A8L6C7_9SACH or A0A0A8L320_9SACH or A0A0A8L8T9_9SACH or A0A0A8L6C7_9SACH
   Note: NOTES: added after the Biolog update (PR #149); seed:rxn12628;Ala-Asp_N Source

3328. ala-L-asp-L transport via proton symport
   H+ [cytoplasm] + Ala-Asp [cytoplasm] → H+ [vacuole] + Ala-Asp [vacuole]
   Note: NOTES: added after the Biolog update (PR #149); seed:rxn12628;Ala-Asp_N Source

3329. ala-L-asp-L transport via proton symport (reversible)
   H+ [vacuole] + Ala-Asp [vacuole] → H+ [cytoplasm] + Ala-Asp [cytoplasm]
   Note: NOTES: added after the Biolog update (PR #149); seed:rxn12628;Ala-Asp_N Source

3330. ala-L-asp-L transport via proton symport (reversible)
   H+ [cytoplasm] + Ala-Asp [cytoplasm] → H+ [extracellular] + Ala-Asp [extracellular]
   Genes: A0A0A8L6C7_9SACH or A0A0A8L320_9SACH or A0A0A8L8T9_9SACH or A0A0A8L6C7_9SACH
   Note: NOTES: added after the Biolog update (PR #149); seed:rxn12628;Ala-Asp_N Source

3331. cyclic phosphodiesterase, EC 3.1.4.37
   H2O + 2',3'-cyclic CMP → H+ + cytidine 2'-phosphate  (cytoplasm)
   Note: NOTES: added after the Biolog update (PR #149); rhea:41956;cytidine 2'-phosphate_P Source

3332. 2',3'-Cyclic CMP transport in via proton symport
   H+ [extracellular] + 2',3'-cyclic CMP [extracellular] → H+ [cytoplasm] + 2',3'-cyclic CMP [cytoplasm]
   Note: NOTES: added after the Biolog update (PR #149); seed:rxn11401;2',3'-cyclic CMP_P Source

3333. 2',3'-Cyclic CMP transport in via proton symport (reversible)
   H+ [cytoplasm] + 2',3'-cyclic CMP [cytoplasm] → H+ [extracellular] + 2',3'-cyclic CMP [extracellular]
   Note: NOTES: added after the Biolog update (PR #149); seed:rxn11401;2',3'-cyclic CMP_P Source

3334. ATP:D-tagatose 6-phosphotransferase, EC 2.7.1.101
   ATP + D-tagatose → ADP + H+ + D-tagatofuranose 6-phosphate  (cytoplasm)
   Note: NOTES: added after the Biolog update (PR #149); seed:rxn02094;D-tagatose_C Source

3335. D-tagatose uptake via diffusion
   D-tagatose [extracellular] → D-tagatose [cytoplasm]
   Genes: A0A0A8L6W6_9SACH
   Note: NOTES: added after the Biolog update (PR #149); bigg:TAGAT_Dt;D-tagatose_C Source

3336. D-tagatose uptake via diffusion (reversible)
   D-tagatose [cytoplasm] → D-tagatose [extracellular]
   Genes: A0A0A8L6W6_9SACH
   Note: NOTES: added after the Biolog update (PR #149); bigg:TAGAT_Dt;D-tagatose_C Source

3337. Ala-Gln transport via proton symport
   H+ [extracellular] + Ala-Gln [extracellular] → H+ [cytoplasm] + Ala-Gln [cytoplasm]
   Genes: A0A0A8L6C7_9SACH or A0A0A8L320_9SACH or A0A0A8L8T9_9SACH or A0A0A8L6C7_9SACH
   Note: NOTES: added after the Biolog update (PR #149); seed:rxn12568;Ala-Gln_N Source

3338. Ala-Gln transport via proton symport
   H+ [cytoplasm] + Ala-Gln [cytoplasm] → H+ [vacuole] + Ala-Gln [vacuole]
   Note: NOTES: added after the Biolog update (PR #149); seed:rxn12568;Ala-Gln_N Source

3339. cytosol nonspecific dipeptidase, EC 3.4.13.18
   H2O + Ala-Gln → L-glutamine + L-alanine  (vacuole)
   Note: NOTES: added after the Biolog update (PR #149); rhea:37275;Ala-Gln_N Source

3340. Ala-Gln transport via proton symport (reversible)
   H+ [vacuole] + Ala-Gln [vacuole] → H+ [cytoplasm] + Ala-Gln [cytoplasm]
   Note: NOTES: added after the Biolog update (PR #149); seed:rxn12568;Ala-Gln_N Source

3341. Ala-Gln transport via proton symport (reversible)
   H+ [cytoplasm] + Ala-Gln [cytoplasm] → H+ [extracellular] + Ala-Gln [extracellular]
   Genes: A0A0A8L6C7_9SACH or A0A0A8L320_9SACH or A0A0A8L8T9_9SACH or A0A0A8L6C7_9SACH
   Note: NOTES: added after the Biolog update (PR #149); seed:rxn12568;Ala-Gln_N Source

3342. L-alanyl-L-glutamate transport in via proton symport
   H+ [cytoplasm] + Ala-Glu [cytoplasm] → H+ [vacuole] + Ala-Glu [vacuole]
   Note: NOTES: added after the Biolog update (PR #149); rhea:35131;Ala-Glu_N Source

3343. L-alanyl-gamma-L-glutamate peptidase, EC 3.4.13.18
   H2O + Ala-Glu → L-glutamate + L-alanine  (vacuole)
   Note: NOTES: added after the Biolog update (PR #149); rhea:29335;Ala-Glu_N Source

3344. L-alanyl-L-glutamate transport in via proton symport (reversible)
   H+ [vacuole] + Ala-Glu [vacuole] → H+ [cytoplasm] + Ala-Glu [cytoplasm]
   Note: NOTES: added after the Biolog update (PR #149); rhea:35131;Ala-Glu_N Source

3345. L-alanyl-L-glutamate transport in via proton symport (reversible)
   H+ [cytoplasm] + Ala-Glu [cytoplasm] → H+ [extracellular] + Ala-Glu [extracellular]
   Genes: A0A0A8L6C7_9SACH or A0A0A8L320_9SACH or A0A0A8L8T9_9SACH or A0A0A8L6C7_9SACH
   Note: NOTES: added after the Biolog update (PR #149); rhea:35131;Ala-Glu_N Source

3346. L-alanyl-L-glutamate transport in via proton symport
   H+ [extracellular] + Ala-Glu [extracellular] → H+ [cytoplasm] + Ala-Glu [cytoplasm]
   Genes: A0A0A8L6C7_9SACH or A0A0A8L320_9SACH or A0A0A8L8T9_9SACH or A0A0A8L6C7_9SACH
   Note: NOTES: added after the Biolog update (PR #149); rhea:35131;Ala-Glu_N Source

3347. Ala-Thr transport via proton symport
   H+ [cytoplasm] + Ala-Thr [cytoplasm] → H+ [vacuole] + Ala-Thr [vacuole]
   Note: NOTES: added after the Biolog update (PR #149); Ala-Thr_N Source

3348. Cytosol non-specific dipeptidase, EC 3.4.13.18
   H2O + Ala-Thr → L-alanine + L-threonine  (vacuole)
   Note: NOTES: added after the Biolog update (PR #149); rhea:37299;Ala-Thr_N Source

3349. Ala-Thr transport via proton symport (reversible)
   H+ [vacuole] + Ala-Thr [vacuole] → H+ [cytoplasm] + Ala-Thr [cytoplasm]
   Note: NOTES: added after the Biolog update (PR #149); Ala-Thr_N Source

3350. Ala-Thr transport via proton symport (extracellular to cytosol) (reversible)
   H+ [cytoplasm] + Ala-Thr [cytoplasm] → H+ [extracellular] + Ala-Thr [extracellular]
   Genes: A0A0A8L6C7_9SACH or A0A0A8L320_9SACH or A0A0A8L8T9_9SACH or A0A0A8L6C7_9SACH
   Note: NOTES: added after the Biolog update (PR #149); Ala-Thr_N Source

3351. Ala-Thr transport via proton symport (extracellular to cytosol)
   H+ [extracellular] + Ala-Thr [extracellular] → H+ [cytoplasm] + Ala-Thr [cytoplasm]
   Genes: A0A0A8L6C7_9SACH or A0A0A8L320_9SACH or A0A0A8L8T9_9SACH or A0A0A8L6C7_9SACH
   Note: NOTES: added after the Biolog update (PR #149); Ala-Thr_N Source

3352. Gly-Asn transport via proton symport (extracellular to cytosol)
   H+ [extracellular] + Gly-Asn [extracellular] → H+ [cytoplasm] + Gly-Asn [cytoplasm]
   Genes: A0A0A8L6C7_9SACH or A0A0A8L320_9SACH or A0A0A8L8T9_9SACH or A0A0A8L6C7_9SACH
   Note: NOTES: added after the Biolog update (PR #149); Gly-Asn_N Source

3353. Gly-Asn transport via proton symport
   H+ [cytoplasm] + Gly-Asn [cytoplasm] → H+ [vacuole] + Gly-Asn [vacuole]
   Note: NOTES: added after the Biolog update (PR #149); Gly-Asn_N Source

3354. Cytosol non-specific dipeptidase, EC 3.4.13.18
   H2O + Gly-Asn → L-asparagine + L-glycine  (vacuole)
   Note: NOTES: added after the Biolog update (PR #149); rhea:37307;Gly-Asn_N Source

3355. Gly-Asn transport via proton symport (reversible)
   H+ [vacuole] + Gly-Asn [vacuole] → H+ [cytoplasm] + Gly-Asn [cytoplasm]
   Note: NOTES: added after the Biolog update (PR #149); Gly-Asn_N Source

3356. Gly-Asn transport via proton symport (extracellular to cytosol) (reversible)
   H+ [cytoplasm] + Gly-Asn [cytoplasm] → H+ [extracellular] + Gly-Asn [extracellular]
   Genes: A0A0A8L6C7_9SACH or A0A0A8L320_9SACH or A0A0A8L8T9_9SACH or A0A0A8L6C7_9SACH
   Note: NOTES: added after the Biolog update (PR #149); Gly-Asn_N Source

3357. glycerol 1-phosphate transport
   glycerol 1-phosphate [extracellular] → glycerol 1-phosphate [cytoplasm]
   Note: NOTES: added after the Biolog update (PR #149); glycerol 1-phosphate_P Source

3358. glycerol-1-phosphate phosphohydrolase
   H2O + glycerol 1-phosphate → glycerol + phosphate  (cytoplasm)
   Genes: A0A0A8L4R4_9SACH or A0A0A8L4G6_9SACH
   Note: NOTES: added after the Biolog update (PR #149); glycerol 1-phosphate_P Source

3359. glycerol 1-phosphate transport (reversible)
   glycerol 1-phosphate [cytoplasm] → glycerol 1-phosphate [extracellular]
   Note: NOTES: added after the Biolog update (PR #149); glycerol 1-phosphate_P Source

3360. L-cysteate bisulfite-lyase (deaminating), EC 4.4.1.25
   H2O + L-cysteate → ammonium + pyruvate + sulphite  (cytoplasm)
   Note: NOTES: added after the Biolog update (PR #149); rhea:13441;L-cysteate_S Source

3361. cyclic phosphodiesterase, EC 3.1.4.37
   H2O + 2',3'-cyclic GMP → H+ + guanosine 2'-monophosphate  (cytoplasm)
   Note: NOTES: added after the Biolog update (PR #149); rhea:37211;guanosine 2'-monophosphate_P Source

3362. deoxynucleotide 3'-phosphatase, EC 3.1.3.34
   H2O + thymidine 3'-monophosphate → phosphate + thymidine  (cytoplasm)
   Note: NOTES: added after the Biolog update (PR #149); rhea:37247;thymidine 3'-monophosphate_P Source

3363. Cytosol non-specific dipeptidase, EC 3.4.13.18
   H2O + Ala-His → L-histidine + L-alanine  (vacuole)
   Note: NOTES: added after the Biolog update (PR #149); rhea:37283;Ala-His_N Source

3364. Cytosol non-specific dipeptidase, EC 3.4.13.18
   H2O + Gly-Gln → L-glutamine + L-glycine  (vacuole)
   Note: NOTES: added after the Biolog update (PR #149); rhea:37315;Gly-Gln_N Source

3365. L-Cysteate transport via proton symport
   H+ [extracellular] + L-cysteate [extracellular] → H+ [cytoplasm] + L-cysteate [cytoplasm]
   Note: NOTES: added after the Biolog update (PR #149); seed:rxn12602;L-cysteate_S Source

3366. L-Cysteate transport via proton symport (reversible)
   H+ [cytoplasm] + L-cysteate [cytoplasm] → H+ [extracellular] + L-cysteate [extracellular]
   Note: NOTES: added after the Biolog update (PR #149); seed:rxn12602;L-cysteate_S Source

3367. 2-Hydroxyethanesulfonate transport via proton symport
   H+ [extracellular] + 2-hydroxyethane-1-sulfonate [extracellular] → H+ [cytoplasm] + 2-hydroxyethane-1-sulfonate [cytoplasm]
   Note: NOTES: added after the Biolog update (PR #149); seed:rxn12535;2-hydroxyethane-1-sulfonate_S Source

3368. 2-Hydroxyethanesulfonate transport via proton symport (reversible)
   H+ [cytoplasm] + 2-hydroxyethane-1-sulfonate [cytoplasm] → H+ [extracellular] + 2-hydroxyethane-1-sulfonate [extracellular]
   Note: NOTES: added after the Biolog update (PR #149); seed:rxn12535;2-hydroxyethane-1-sulfonate_S Source

3369. Gly-Gln transport via proton symport
   H+ [extracellular] + Gly-Gln [extracellular] → H+ [cytoplasm] + Gly-Gln [cytoplasm]
   Genes: A0A0A8L6C7_9SACH or A0A0A8L320_9SACH or A0A0A8L8T9_9SACH or A0A0A8L6C7_9SACH
   Note: NOTES: added after the Biolog update (PR #149); seed:rxn12555;Gly-Gln_N Source

3370. Gly-Gln transport via proton symport
   H+ [cytoplasm] + Gly-Gln [cytoplasm] → H+ [vacuole] + Gly-Gln [vacuole]
   Note: NOTES: added after the Biolog update (PR #149); seed:rxn12555;Gly-Gln_N Source

3371. Gly-Gln transport via proton symport (reversible)
   H+ [vacuole] + Gly-Gln [vacuole] → H+ [cytoplasm] + Gly-Gln [cytoplasm]
   Note: NOTES: added after the Biolog update (PR #149); seed:rxn12555;Gly-Gln_N Source

3372. Gly-Gln transport via proton symport (reversible)
   H+ [cytoplasm] + Gly-Gln [cytoplasm] → H+ [extracellular] + Gly-Gln [extracellular]
   Genes: A0A0A8L6C7_9SACH or A0A0A8L320_9SACH or A0A0A8L8T9_9SACH or A0A0A8L6C7_9SACH
   Note: NOTES: added after the Biolog update (PR #149); seed:rxn12555;Gly-Gln_N Source

3373. Phosphotyrosine transport via proton symport
   H+ [extracellular] + O(4)-phospho-L-tyrosine [extracellular] → H+ [cytoplasm] + O(4)-phospho-L-tyrosine [cytoplasm]
   Note: NOTES: added after the Biolog update (PR #149); seed:rxn12580;O(4)-phospho-L-tyrosine_P Source

3374. Phosphotyrosine transport via proton symport (reversible)
   H+ [cytoplasm] + O(4)-phospho-L-tyrosine [cytoplasm] → H+ [extracellular] + O(4)-phospho-L-tyrosine [extracellular]
   Note: NOTES: added after the Biolog update (PR #149); seed:rxn12580;O(4)-phospho-L-tyrosine_P Source

3375. Ala-His transport via proton symport
   H+ [extracellular] + Ala-His [extracellular] → H+ [cytoplasm] + Ala-His [cytoplasm]
   Genes: A0A0A8L6C7_9SACH or A0A0A8L320_9SACH or A0A0A8L8T9_9SACH or A0A0A8L6C7_9SACH
   Note: NOTES: added after the Biolog update (PR #149); seed:rxn12594;Ala-His_N Source

3376. Ala-His transport via proton symport
   H+ [cytoplasm] + Ala-His [cytoplasm] → H+ [vacuole] + Ala-His [vacuole]
   Note: NOTES: added after the Biolog update (PR #149); seed:rxn12594;Ala-His_N Source

3377. Ala-His transport via proton symport (reversible)
   H+ [vacuole] + Ala-His [vacuole] → H+ [cytoplasm] + Ala-His [cytoplasm]
   Note: NOTES: added after the Biolog update (PR #149); seed:rxn12594;Ala-His_N Source

3378. Ala-His transport via proton symport (reversible)
   H+ [cytoplasm] + Ala-His [cytoplasm] → H+ [extracellular] + Ala-His [extracellular]
   Genes: A0A0A8L6C7_9SACH or A0A0A8L320_9SACH or A0A0A8L8T9_9SACH or A0A0A8L6C7_9SACH
   Note: NOTES: added after the Biolog update (PR #149); seed:rxn12594;Ala-His_N Source

3379. thymidine 3-monophosphate transport
   thymidine 3'-monophosphate [extracellular] → thymidine 3'-monophosphate [cytoplasm]
   Note: NOTES: added after the Biolog update (PR #149); thymidine 3'-monophosphate_P Source

3380. thymidine 3-monophosphate transport (reversible)
   thymidine 3'-monophosphate [cytoplasm] → thymidine 3'-monophosphate [extracellular]
   Note: NOTES: added after the Biolog update (PR #149); thymidine 3'-monophosphate_P Source

3381. thymidine 5-monophosphate transport
   thymidine 5'-monophosphate [extracellular] → thymidine 5'-monophosphate [cytoplasm]
   Note: NOTES: added after the Biolog update (PR #149); thymidine 5'-monophosphate_P Source

3382. nucleotide-specific phosphatase (thymidine 5'-monophosphate)
   H2O + thymidine 5'-monophosphate → phosphate + thymidine  (cytoplasm)
   Note: NOTES: added after the Biolog update (PR #149); thymidine 5'-monophosphate_P Source

3383. thymidine 5-monophosphate transport (reversible)
   thymidine 5'-monophosphate [cytoplasm] → thymidine 5'-monophosphate [extracellular]
   Note: NOTES: added after the Biolog update (PR #149); thymidine 5'-monophosphate_P Source

3384. Gly-Glu transport via proton symport (extracellular to cytosol)
   H+ [extracellular] + Gly-Glu [extracellular] → H+ [cytoplasm] + Gly-Glu [cytoplasm]
   Genes: A0A0A8L6C7_9SACH or A0A0A8L320_9SACH or A0A0A8L8T9_9SACH or A0A0A8L6C7_9SACH
   Note: NOTES: added after the Biolog update (PR #149); Gly-Glu_N Source

3385. Gly-Glu transport via proton symport (cytosol to vacuole)
   H+ [cytoplasm] + Gly-Glu [cytoplasm] → H+ [vacuole] + Gly-Glu [vacuole]
   Note: NOTES: added after the Biolog update (PR #149); Gly-Glu_N Source

3386. cytosol nonspecific dipeptidase, EC 3.4.13.18
   H2O + Gly-Glu → L-glutamate + L-glycine  (vacuole)
   Note: NOTES: added after the Biolog update (PR #149); rhea:36463;Gly-Glu_N Source

3387. Gly-Glu transport via proton symport (cytosol to vacuole) (reversible)
   H+ [vacuole] + Gly-Glu [vacuole] → H+ [cytoplasm] + Gly-Glu [cytoplasm]
   Note: NOTES: added after the Biolog update (PR #149); Gly-Glu_N Source

3388. Gly-Glu transport via proton symport (extracellular to cytosol) (reversible)
   H+ [cytoplasm] + Gly-Glu [cytoplasm] → H+ [extracellular] + Gly-Glu [extracellular]
   Genes: A0A0A8L6C7_9SACH or A0A0A8L320_9SACH or A0A0A8L8T9_9SACH or A0A0A8L6C7_9SACH
   Note: NOTES: added after the Biolog update (PR #149); Gly-Glu_N Source

3389. 23cGMP transport via diffusion (extracellular to periplasm)
   2',3'-cyclic GMP [extracellular] → 2',3'-cyclic GMP [cytoplasm]
   Note: NOTES: added after the Biolog update (PR #149); seed:rxn07927;2',3'-cyclic GMP_P Source

3390. 23cGMP transport via diffusion (extracellular to periplasm) (reversible)
   2',3'-cyclic GMP [cytoplasm] → 2',3'-cyclic GMP [extracellular]
   Note: NOTES: added after the Biolog update (PR #149); seed:rxn07927;2',3'-cyclic GMP_P Source

3391. D-Glycerate 2-phosphate transport in/out via proton symport
   H+ [extracellular] + 2-phospho-D-glyceric acid [extracellular] → 2-phospho-D-glyceric acid [cytoplasm] + H+ [cytoplasm]
   Note: NOTES: added after the Biolog update (PR #149); seed:rxn05474;2-phospho-D-glyceric acid_P Source

3392. D-Glycerate 2-phosphate transport in/out via proton symport (reversible)
   2-phospho-D-glyceric acid [cytoplasm] + H+ [cytoplasm] → H+ [extracellular] + 2-phospho-D-glyceric acid [extracellular]
   Note: NOTES: added after the Biolog update (PR #149); seed:rxn05474;2-phospho-D-glyceric acid_P Source

3393. 3-Phospho-D-glycerate transport in/out via proton symport
   H+ [extracellular] + 3-phosphonato-D-glycerate(3-) [extracellular] → 3-phosphonato-D-glycerate(3-) [cytoplasm] + H+ [cytoplasm]
   Note: NOTES: added after the Biolog update (PR #149); seed:rxn05479;3-phosphonato-D-glycerate(3-)_P Source

3394. 3-Phospho-D-glycerate transport in/out via proton symport (reversible)
   3-phosphonato-D-glycerate(3-) [cytoplasm] + H+ [cytoplasm] → H+ [extracellular] + 3-phosphonato-D-glycerate(3-) [extracellular]
   Note: NOTES: added after the Biolog update (PR #149); seed:rxn05479;3-phosphonato-D-glycerate(3-)_P Source

3395. D-glucose 1-phosphate transport via diffusion
   D-glucose 1-phosphate [extracellular] → D-glucose 1-phosphate [cytoplasm]
   Note: NOTES: added after the Biolog update (PR #149); seed:rxn08545;D-glucose 1-phosphate_P Source

3396. D-glucose 1-phosphate transport via diffusion (reversible)
   D-glucose 1-phosphate [cytoplasm] → D-glucose 1-phosphate [extracellular]
   Note: NOTES: added after the Biolog update (PR #149); seed:rxn08545;D-glucose 1-phosphate_P Source

3397. carbamoyl phosphate nuclear transport via diffusion
   carbamoyl phosphate [extracellular] → carbamoyl phosphate [cytoplasm]
   Note: NOTES: added after the Biolog update (PR #149); seed:rxn09823;carbamoyl phosphate_P Source

3398. carbamoyl phosphate nuclear transport via diffusion (reversible)
   carbamoyl phosphate [cytoplasm] → carbamoyl phosphate [extracellular]
   Note: NOTES: added after the Biolog update (PR #149); seed:rxn09823;carbamoyl phosphate_P Source

3399. O-Phospho-L-serine transport in via proton symport
   H+ [extracellular] + 3-phospho-serine [extracellular] → 3-phospho-serine [cytoplasm] + H+ [cytoplasm]
   Note: NOTES: added after the Biolog update (PR #149); seed:rxn05640;3-phospho-serine_P Source

3400. O-Phospho-L-serine transport in via proton symport (reversible)
   3-phospho-serine [cytoplasm] + H+ [cytoplasm] → H+ [extracellular] + 3-phospho-serine [extracellular]
   Note: NOTES: added after the Biolog update (PR #149); seed:rxn05640;3-phospho-serine_P Source

3401. Mannose 6-phosphate transport via diffusion (extracellular to periplasm)
   D-mannose 6-phosphate [extracellular] → D-mannose 6-phosphate [cytoplasm]
   Note: NOTES: added after the Biolog update (PR #149); seed:rxn08880;D-mannose 6-phosphate_P Source

3402. D-mannose 6-phosphate transport
   D-mannose 6-phosphate [cytoplasm] → D-mannose 6-phosphate [vacuole]
   Note: NOTES: added after Gapfilling (PR #185); MNXR101385

3403. D-mannose 6-phosphate transport (reversible)
   D-mannose 6-phosphate [vacuole] → D-mannose 6-phosphate [cytoplasm]
   Note: NOTES: added after Gapfilling (PR #185); MNXR101385

3404. Mannose 6-phosphate transport via diffusion (extracellular to periplasm) (reversible)
   D-mannose 6-phosphate [cytoplasm] → D-mannose 6-phosphate [extracellular]
   Note: NOTES: added after the Biolog update (PR #149); seed:rxn08880;D-mannose 6-phosphate_P Source

3405. MAN1P transport in/out via proton symport
   H+ [extracellular] + D-mannose 1-phosphate [extracellular] → D-mannose 1-phosphate [cytoplasm] + H+ [cytoplasm]
   Note: NOTES: added after the Biolog update (PR #149); seed:rxn05609;D-mannose 1-phosphate_P Source

3406. MAN1P transport in/out via proton symport (reversible)
   D-mannose 1-phosphate [cytoplasm] + H+ [cytoplasm] → H+ [extracellular] + D-mannose 1-phosphate [extracellular]
   Note: NOTES: added after the Biolog update (PR #149); seed:rxn05609;D-mannose 1-phosphate_P Source

3407. Choline phosphate intracellular transport
   choline phosphate [extracellular] → choline phosphate [cytoplasm]
   Note: NOTES: added after the Biolog update (PR #149); bigg:CHOLPtg;choline phosphate_P Source

3408. Choline phosphate intracellular transport (reversible)
   choline phosphate [cytoplasm] → choline phosphate [extracellular]
   Note: NOTES: added after the Biolog update (PR #149); bigg:CHOLPtg;choline phosphate_P Source

3409. 23cAMP transport via diffusion (extracellular to periplasm)
   2',3'-cyclic AMP [extracellular] → 2',3'-cyclic AMP [cytoplasm]
   Note: NOTES: added after the Biolog update (PR #149); seed:rxn07925;2',3'-cyclic AMP_P Source

3410. 23cAMP transport via diffusion (extracellular to periplasm) (reversible)
   2',3'-cyclic AMP [cytoplasm] → 2',3'-cyclic AMP [extracellular]
   Note: NOTES: added after the Biolog update (PR #149); seed:rxn07925;2',3'-cyclic AMP_P Source

3411. D-glucosamine transport via diffusion (extracellular to periplasm)
   D-Glucosamine [extracellular] → D-Glucosamine [cytoplasm]
   Note: NOTES: added after the Biolog update (PR #149); seed:rxn08593;D-Glucosamine_C Source

3412. D-glucosamine transport via diffusion (extracellular to periplasm) (reversible)
   D-Glucosamine [cytoplasm] → D-Glucosamine [extracellular]
   Note: NOTES: added after the Biolog update (PR #149); seed:rxn08593;D-Glucosamine_C Source

3413. 2-deoxy-D-ribose transport
   2-deoxy-D-ribose [extracellular] → 2-deoxy-D-ribose [cytoplasm]
   Genes: A0A0A8L6W6_9SACH
   Note: NOTES: added after the Biolog update (PR #149); 2-deoxy-D-ribose_C Source

3414. 2-deoxy-D-ribose transport (reversible)
   2-deoxy-D-ribose [cytoplasm] → 2-deoxy-D-ribose [extracellular]
   Genes: A0A0A8L6W6_9SACH
   Note: NOTES: added after the Biolog update (PR #149); 2-deoxy-D-ribose_C Source

3415. L-Citrulline transport in via proton symport
   H+ [extracellular] + L-citrulline [extracellular] → H+ [cytoplasm] + L-citrulline [cytoplasm]
   Genes: A0A0A8L199_9SACH or A0A0A8L8A9_9SACH or A0A0A8L0R6_9SACH or A0A0A8L147_9SACH or A0A0A8L0D3_9SACH
   Note: NOTES: added after the Biolog update (PR #149); seed:rxn05674;L-citrulline_N Source

3416. L-Citrulline transport in via proton symport (reversible)
   H+ [cytoplasm] + L-citrulline [cytoplasm] → H+ [extracellular] + L-citrulline [extracellular]
   Genes: A0A0A8L199_9SACH or A0A0A8L8A9_9SACH or A0A0A8L0R6_9SACH or A0A0A8L147_9SACH or A0A0A8L0D3_9SACH
   Note: NOTES: added after the Biolog update (PR #149); seed:rxn05674;L-citrulline_N Source

3417. Dihydroxyacetone transport via facilitated diffusion
   glycerone [extracellular] → glycerone [cytoplasm]
   Note: NOTES: added after the Biolog update (PR #149); seed:rxn05532;glycerone_C Source

3418. Dihydroxyacetone transport via facilitated diffusion (reversible)
   glycerone [cytoplasm] → glycerone [extracellular]
   Note: NOTES: added after the Biolog update (PR #149); seed:rxn05532;glycerone_C Source

3419. N-acetyl-L-glutamate transport
   N-acetyl-L-glutamate [extracellular] → N-acetyl-L-glutamate [cytoplasm]
   Note: NOTES: added after the Biolog update (PR #149); N-acetyl-L-glutamate_N Source

3420. N-acetyl-L-glutamate transport
   N-acetyl-L-glutamate [cytoplasm] → N-acetyl-L-glutamate [mitochondrion]
   Note: NOTES: added after the Biolog update (PR #149); N-acetyl-L-glutamate_N Source

3421. N-acetyl-L-glutamate transport (reversible)
   N-acetyl-L-glutamate [mitochondrion] → N-acetyl-L-glutamate [cytoplasm]
   Note: NOTES: added after the Biolog update (PR #149); N-acetyl-L-glutamate_N Source

3422. N-acetyl-L-glutamate transport (reversible)
   N-acetyl-L-glutamate [cytoplasm] → N-acetyl-L-glutamate [extracellular]
   Note: NOTES: added after the Biolog update (PR #149); N-acetyl-L-glutamate_N Source

3423. Lipoamide transport via proton symport
   H+ [extracellular] + lipoamide [extracellular] → H+ [cytoplasm] + lipoamide [cytoplasm]
   Note: NOTES: added after the Biolog update (PR #149); seed:rxn12577;lipoamide_S Source

3424. Lipoamide transport via proton symport (reversible)
   H+ [cytoplasm] + lipoamide [cytoplasm] → H+ [extracellular] + lipoamide [extracellular]
   Note: NOTES: added after the Biolog update (PR #149); seed:rxn12577;lipoamide_S Source

3425. Acetoacetate transport via diffusion
   acetoacetate [extracellular] → acetoacetate [cytoplasm]
   Genes: A0A0A8LBC8_9SACH or A0A0A8L976_9SACH
   Note: NOTES: added after the Biolog update (PR #149); rhea:29751;acetoacetate_C Source

3426. Acetoacetate transport via diffusion (reversible)
   acetoacetate [cytoplasm] → acetoacetate [extracellular]
   Genes: A0A0A8LBC8_9SACH or A0A0A8L976_9SACH
   Note: NOTES: added after the Biolog update (PR #149); rhea:29751;acetoacetate_C Source

3427. (R)-3-Hydroxybutanoate:D+ oxidoreductase (reversible), EC 1.1.1.30
   H+ + NADH + acetoacetate → NAD + (R)-3-hydroxybutanoate  (cytoplasm)
   Genes: A0A0A8L8S0_9SACH

3428. (R)-3-Hydroxybutanoate:D+ oxidoreductase, EC 1.1.1.30
   NAD + (R)-3-hydroxybutanoate → H+ + NADH + acetoacetate  (cytoplasm)
   Genes: A0A0A8L8S0_9SACH

3429. palmitoyl-CoA hydrolase, EC 3.1.2.-, 3.1.2.2
   H2O + trans-2,cis-9-octadecadienoyl-CoA → coenzyme A + H+ + (9Z,12Z)-octadecadienoate  (cytoplasm)
   Note: NOTES: metabolites observed in metabolomics data (PR #156)

3430. long-chain-fatty-acid---CoA ligase, EC 6.2.1.3
   ATP + coenzyme A + (9Z,12Z)-octadecadienoate → AMP + diphosphate + trans-2,cis-9-octadecadienoyl-CoA  (cytoplasm)
   Note: NOTES: metabolites observed in metabolomics data (PR #156)

3431. Ca(2+) transport
   H+ [extracellular] + Ca(2+) [extracellular] → H+ [cytoplasm] + Ca(2+) [cytoplasm]
   Genes: A0A0A8L5V9_9SACH
   Note: NOTES:added for BiomassUpdate (PR #174)

3432. Ca(2+) transport (reversible)
   H+ [cytoplasm] + Ca(2+) [cytoplasm] → H+ [extracellular] + Ca(2+) [extracellular]
   Genes: A0A0A8L5V9_9SACH
   Note: NOTES:added for BiomassUpdate (PR #174)

3433. Cu2(+) transport
   H+ [extracellular] + Cu2(+) [extracellular] → H+ [cytoplasm] + Cu2(+) [cytoplasm]
   Genes: A0A0A8L5V9_9SACH
   Note: NOTES:added for BiomassUpdate (PR #174)

3434. Cu2(+) transport (reversible)
   H+ [cytoplasm] + Cu2(+) [cytoplasm] → H+ [extracellular] + Cu2(+) [extracellular]
   Genes: A0A0A8L5V9_9SACH
   Note: NOTES:added for BiomassUpdate (PR #174)

3435. 3-(4-hydroxyphenyl)pyruvate transport
   3-(4-hydroxyphenyl)pyruvate [cytoplasm] + H+ [cytoplasm] → 3-(4-hydroxyphenyl)pyruvate [peroxisome] + H+ [peroxisome]
   Note: NOTES: added after Gapfilling (PR #185); MNXR94845

3436. 3-(4-hydroxyphenyl)pyruvate transport (reversible)
   3-(4-hydroxyphenyl)pyruvate [peroxisome] + H+ [peroxisome] → 3-(4-hydroxyphenyl)pyruvate [cytoplasm] + H+ [cytoplasm]
   Note: NOTES: added after Gapfilling (PR #185); MNXR94845

3437. propan-2-ol:D+ oxidoreductase, EC 1.1.1.-
   NAD + propan-2-ol → H+ + NADH + acetone  (cytoplasm)
   Genes: A0A0A8L1M1_9SACH

3438. propan-2-ol:D+ oxidoreductase (reversible), EC 1.1.1.-
   H+ + NADH + acetone → NAD + propan-2-ol  (cytoplasm)
   Genes: A0A0A8L1M1_9SACH

3439. "3-methylbutanoyl-CoA:electron-transfer flavoprotein 2,3-oxidoreductase", EC 1.3.8.7
   FADH2 + 3-methylbut-2-enoyl-CoA → FAD + H+ + 3-methylbutanoyl-CoA  (cytoplasm)
   Genes: A0A0A8L9J8_9SACH

3440. "3-methylbutanoyl-CoA:electron-transfer flavoprotein 2,3-oxidoreductase" (reversible), EC 1.3.8.7
   FAD + H+ + 3-methylbutanoyl-CoA → FADH2 + 3-methylbut-2-enoyl-CoA  (cytoplasm)
   Genes: A0A0A8L9J8_9SACH

3441. MNXR121148
   H+ + NADH + D-erythrulose → NAD + erythritol  (cytoplasm)
   Genes: A0A0A8LAM4_9SACH
   Note: NOTES: added after Gapfilling;

3442. TRANS-RXNAVI-26524.ce.brachyexp.ERYTHRITOL_ERYTHRITOL
   H+ [cytoplasm] + erythritol [cytoplasm] → H+ [extracellular] + erythritol [extracellular]
   Note: NOTES: added after Gapfilling;

3443. TRANS-RXNAVI-26524.ce.brachyexp.ERYTHRITOL_ERYTHRITOL (reversible)
   H+ [extracellular] + erythritol [extracellular] → H+ [cytoplasm] + erythritol [cytoplasm]
   Note: NOTES: added after Gapfilling;

3444. MNXR121148 (reversible)
   NAD + erythritol → H+ + NADH + D-erythrulose  (cytoplasm)
   Genes: A0A0A8LAM4_9SACH
   Note: NOTES: added after Gapfilling;

3445. ATP:D-erythrulose 4-phosphotransferase, EC 2.7.1.210
   ATP + D-erythrulose → ADP + H+ + D-erythrulose 4-phosphate  (cytoplasm)
   Genes: A0A0A8L1Z9_9SACH
   Note: NOTES: added after Gapfilling;

3446. MNXR118188
   H+ + NADPH + oxygen + ethylamine → acetaldehyde + ammonium + H2O + NADP(+)  (cytoplasm)
   Note: NOTES: added after Gapfilling;

3447. Ethylamine transport in via proton symport
   H+ [cytoplasm] + ethylamine [cytoplasm] → H+ [extracellular] + ethylamine [extracellular]
   Note: NOTES: added after Gapfilling;

3448. Ethylamine transport in via proton symport (reversible)
   H+ [extracellular] + ethylamine [extracellular] → H+ [cytoplasm] + ethylamine [cytoplasm]
   Note: NOTES: added after Gapfilling;

3449. TRANS-RXNAVI-26524.ce.brachyexp.MANNITOL_MANNITOL
   H+ [cytoplasm] + Mannitol [cytoplasm] → H+ [extracellular] + Mannitol [extracellular]
   Note: NOTES: added after Gapfilling;

3450. TRANS-RXNAVI-26524.ce.brachyexp.MANNITOL_MANNITOL (reversible)
   H+ [extracellular] + Mannitol [extracellular] → H+ [cytoplasm] + Mannitol [cytoplasm]
   Note: NOTES: added after Gapfilling;

3451. Propane-1,2-diol transport via proton symport
   H+ [cytoplasm] + propane-1,2-diol [cytoplasm] → H+ [extracellular] + propane-1,2-diol [extracellular]
   Note: NOTES: added after Gapfilling;

3452. Propane-1,2-diol transport via proton symport (reversible)
   H+ [extracellular] + propane-1,2-diol [extracellular] → H+ [cytoplasm] + propane-1,2-diol [cytoplasm]
   Note: NOTES: added after Gapfilling;

3453. TRANS-RXN-24.cp
   H+ [cytoplasm] + lactose [cytoplasm] → H+ [extracellular] + lactose [extracellular]
   Note: NOTES: added after Gapfilling;

3454. TRANS-RXN-24.cp (reversible)
   H+ [extracellular] + lactose [extracellular] → H+ [cytoplasm] + lactose [cytoplasm]
   Note: NOTES: added after Gapfilling;

3455. D-gluconate:NADP+ 2-oxidoreductase, EC 1.1.1.215
   H+ + NADPH + 2-dehydro-D-gluconate → NADP(+) + D-gluconate  (cytoplasm)
   Note: NOTES: added after Gapfilling;

3456. 2-ketogluconate transporter
   H+ [cytoplasm] + 2-dehydro-D-gluconate [cytoplasm] → H+ [extracellular] + 2-dehydro-D-gluconate [extracellular]
   Note: NOTES: added after Gapfilling;

3457. 2-ketogluconate transporter (reversible)
   H+ [extracellular] + 2-dehydro-D-gluconate [extracellular] → H+ [cytoplasm] + 2-dehydro-D-gluconate [cytoplasm]
   Note: NOTES: added after Gapfilling;

3458. MNXR117337, EC 1.1.1.12
   NAD + galactitol → H+ + NADH + L-xylo-3-hexulose  (cytoplasm)
   Genes: A0A0A8L3Y1_9SACH
   Note: NOTES: added after Gapfilling;

3459. MNXR117337 (reversible), EC 1.1.1.12
   H+ + NADH + L-xylo-3-hexulose → NAD + galactitol  (cytoplasm)
   Genes: A0A0A8L3Y1_9SACH
   Note: NOTES: added after Gapfilling;